# Pyruvate metabolism - Rhizobium sp. 32-5/1
KEGG pathway rhio00620
Organism: Rhizobium sp. 32-5/1 (Prokaryotes > Bacteria > Alphaproteobacteria > Rhizobium)
Derived from the reference map by orthology, which does not show that the pathway is active here.
Only part of this genome's gene assignments is listed here.
Class: Metabolism > Carbohydrate metabolism

Reactions
  [Dihydrolipoyllysine-residue acetyltransferase] S-acetyldihydrolipoyllysine <=> Acetyl-CoA + Enzyme N6-(dihydrolipoyl)lysine. Acetyl-CoA + Enzyme N6-(dihydrolipoyl)lysine <=> CoA + [Dihydrolipoyllysine-residue acetyltransferase] S-acetyldihydrolipoyllysine (R02569, EC 2.3.1.12). Catalysed by pyruvate dehydrogenase E2 component (dihydrolipoyllysine-residue acetyltransferase): P6U16_02070.
  Enzyme N6-(dihydrolipoyl)lysine <=> Enzyme N6-(lipoyl)lysine. Enzyme N6-(dihydrolipoyl)lysine + NAD+ <=> Enzyme N6-(lipoyl)lysine + NADH + H+ (R07618, EC 1.8.1.4). Catalysed by dihydrolipoyl dehydrogenase: lpdA (P6U16_13785), lpdA (P6U16_14645).
  Phosphoenolpyruvate => Pyruvate. ATP + Pyruvate <=> ADP + Phosphoenolpyruvate (R00200, EC 2.7.1.40). Catalysed by pyruvate kinase: pyk (P6U16_16005).
  Acetate <=> Acetyl adenylate. ATP + Acetate <=> Diphosphate + Acetyl adenylate (R00316, EC 6.2.1.1). Catalysed by acetyl-CoA synthetase: acs (P6U16_11705).
  Acetyl adenylate <=> Acetyl-CoA. Acetyl adenylate + CoA <=> AMP + Acetyl-CoA (R00236, EC 6.2.1.1). Catalysed by acetyl-CoA synthetase: acs.
  Acetyl-CoA => Malonyl-CoA. ATP + Acetyl-CoA + HCO3- <=> ADP + Orthophosphate + Malonyl-CoA (R00742, EC 6.4.1.2). Catalysed by acetyl-CoA carboxylase carboxyl transferase subunit beta: accD (P6U16_11455).
  Phosphoenolpyruvate => Pyruvate. Nucleoside triphosphate + Pyruvate <=> NDP + Phosphoenolpyruvate (R02320, EC 2.7.1.40). Catalysed by pyruvate kinase: pyk.
  (S)-Malate <=> Fumarate. (S)-Malate <=> Fumarate + H2O (R01082, EC 4.2.1.2). Catalysed by fumarate hydratase, class II: fumC (P6U16_21055).
